1263760.3 (emmamglass/Bacterial_Pathogens_GENRE_Database): genome-scale metabolic model of Mycoplasmoides pneumoniae 85138
File 1263760.3.sbml in the GitHub repository emmamglass/Bacterial_Pathogens_GENRE_Database.

The model has 558 reactions, 627 metabolites and 201 genes. Metabolites by compartment: cytosol 580, extracellular 47.
The model file names no subsystems; reactions are grouped by the subsystem or pathway that their identifiers have in BiGG, VMH, KEGG or MetaCyc, so a group may be only a fragment of its pathway.

Subsystems (reactions, genes):
- Reactions with no subsystem: 111, 35
- Purine metabolism: 49, 33
- Pyrimidine metabolism: 49, 31
- Exchange and demand reactions: 48, 0
- Transport: 42, 0
- Aminoacyl-tRNA biosynthesis: 21, 24
- Glycolysis / Gluconeogenesis: 18, 16
- Nicotinate and nicotinamide metabolism: 10, 8
- One carbon pool by folate: 10, 6
- Arginine and proline metabolism: 8, 7
- Drug metabolism - other enzymes: 8, 5
- Fructose and mannose metabolism: 7, 10
- Galactose metabolism: 7, 4
- Glycerolipid metabolism: 7, 6
- Fatty acid elongation: 7, 1
- Pentose phosphate pathway: 6, 5
- Glycerophospholipid metabolism: 6, 5
- Phenylalanine metabolism: 6, 5
- Selenocompound metabolism: 5, 8
- Glycine, serine and threonine metabolism: 5, 5
- Methane metabolism: 5, 6
- Histidine metabolism: 5, 0
- Pentose and glucuronate interconversions: 4, 4
- Riboflavin metabolism: 4, 5
- Propanoate metabolism: 4, 3
- Glutathione metabolism: 4, 2
- Pyruvate metabolism: 4, 3
- Porphyrin and chlorophyll metabolism: 4, 3
- Thiamine metabolism: 3, 3
- Cysteine and methionine metabolism: 3, 3
- Chloroalkane and chloroalkene degradation: 3, 2
- Starch and sucrose metabolism: 3, 2
- Valine, leucine and isoleucine degradation: 3, 1
- Alanine, aspartate and glutamate metabolism: 3, 1
- Ubiquinone and other terpenoid-quinone biosynthesis: 3, 2
- Drug metabolism - cytochrome P450: 3, 1
- Steroid biosynthesis: 3, 0
- Nitrogen metabolism: 2, 3
- Lipoic acid metabolism: 2, 1
- Carbon fixation in photosynthetic organisms: 2, 2
- Fatty Acid Degradation: 2, 2
- Taurine and hypotaurine metabolism: 2, 2
- Phenylalanine, tyrosine and tryptophan biosynthesis: 2, 2
- Naphthalene degradation: 2, 1
- Vitamin B6 metabolism: 2, 1
- archaetidylserine and archaetidylethanolamine biosynthesis: 2, 0
- Cyanoamino acid metabolism: 2, 0
- Folate biosynthesis: 2, 0
- yersiniabactin biosynthesis: 2, 0
- Inositol phosphate metabolism: 2, 0
- phosphatidylcholine biosynthesis VI: 2, 0
- Sulfur metabolism: 1, 2
- pyruvate fermentation to acetate and lactate I: 1, 4
- Citrate cycle (TCA cycle): 1, 1
- Terpenoid backbone biosynthesis: 1, 1
- Ascorbate and aldarate metabolism: 1, 3
- Lysine biosynthesis: 1, 1
- Peptidoglycan biosynthesis: 1, 1
- beta-Alanine metabolism: 1, 1
- unsaturated, even numbered fatty acid beta-oxidation: 1, 1
- N-Glycan biosynthesis: 1, 1
- Sphingolipid metabolism: 1, 1
- Biosynthesis of ansamycins: 1, 1
- Glyoxylate and dicarboxylate metabolism: 1, 1
- superpathway of cytosolic glycolysis (plants), pyruvate dehydrogenase and TCA cycle: 1, 1
- Styrene degradation: 1, 1
- Tryptophan metabolism: 1, 1
- Aminobenzoate degradation: 1, 1
- molybdenum cofactor biosynthesis: 1, 2
- glycerol degradation V: 1, 1
- Metabolism of xenobiotics by cytochrome P450: 1, 1
- Tyrosine metabolism: 1, 1
- Retinol metabolism: 1, 1
- Pantothenate and CoA biosynthesis: 1, 1
- hydrogen production I: 1, 0
- superpathway of L-aspartate and L-asparagine biosynthesis: 1, 0
- L-tyrosine degradation III: 1, 0
- superpathway of histidine, purine, and pyrimidine biosynthesis: 1, 0
- nitrite-dependent anaerobic methane oxidation: 1, 0
- iron reduction and absorption: 1, 0
- Valine, leucine and isoleucine biosynthesis: 1, 0
- 4-aminophenol degradation: 1, 0
- superpathway of coenzyme A biosynthesis III (mammals): 1, 0
- nitrogen fixation II (flavodoxin): 1, 0
- L-phenylalanine degradation III: 1, 0
- nitrogen fixation I (ferredoxin): 1, 0
- lovastatin biosynthesis: 1, 0
- trichloroethene degradation: 1, 0
- 6'-dechloromelleolide F biosynthesis: 1, 0
- oxalate degradation I: 1, 0

Biomass reaction Biomass Reaction: 0.4 Protein biosynthesis + 0.15 RNA transcription + 0.05 DNA replication + 0.05 Lipid + 0.2 Cofactor Pool + 20 H2O + 20 ATP => Biomass + 20 ADP + 20 Phosphate